Reactions with no subsystem in an organism or community that the file does not name (part 55 of 115)
Subsystem of modelKMX_Insulin (edkerk/pcSecYeastSpecies), a genome-scale metabolic model of an organism or community that the file does not name. It holds 17127 reactions and 738 genes.

10118. 3-Hydroxyisopentyl-CoA hydro-lyase (r_0687_fwd)
   3-hydroxyisovaleryl-CoA -> H2O + 3-methylcrotonyl-CoA  (cytoplasm)
   Genes: KLMA_70426

10119. 3-Hydroxy-2-methylpropanoate:NAD+ oxidoreductase (r_0691_1_fwd)
   NAD + (S)-3-hydroxyisobutyrate -> H+ + NADH + (S)-methylmalonate semialdehyde  (cytoplasm)
   Genes: KLMA_70426

10120. 3-Hydroxy-2-methylpropanoate:NAD+ oxidoreductase (r_0691_1_rvs)
   H+ + NADH + (S)-methylmalonate semialdehyde -> NAD + (S)-3-hydroxyisobutyrate  (cytoplasm)
   Genes: KLMA_70426

10121. 3-Hydroxy-2-methylpropanoate:NAD+ oxidoreductase (r_0691_2_fwd)
   NAD + (S)-3-hydroxyisobutyrate -> H+ + NADH + (S)-methylmalonate semialdehyde  (cytoplasm)
   Genes: KLMA_30357

10122. 3-Hydroxy-2-methylpropanoate:NAD+ oxidoreductase (r_0691_2_rvs)
   H+ + NADH + (S)-methylmalonate semialdehyde -> NAD + (S)-3-hydroxyisobutyrate  (cytoplasm)
   Genes: KLMA_30357

10123. L-erythro-4-Hydroxyglutamate:NAD+ oxidoreductase (r_0733_fwd)
   H2O + NAD + L-4-hydroxyglutamic semialdehyde -> H+ + NADH + erythro-4-hydroxy-L-glutamic acid  (cytoplasm)
   Genes: KLMA_50513

10124. L-erythro-4-Hydroxyglutamate:NAD+ oxidoreductase (r_0733_rvs)
   H+ + NADH + erythro-4-hydroxy-L-glutamic acid -> H2O + NAD + L-4-hydroxyglutamic semialdehyde  (cytoplasm)
   Genes: KLMA_50513

10125. 3-Methylimidazole acetaldehyde:NAD+ oxidoreductase (r_0774_1_fwd)
   H2O + NAD + methylimidazole acetaldehyde -> H+ + NADH + methylimidazoleacetic acid  (cytoplasm)
   Genes: KLMA_20673

10126. 3-Methylimidazole acetaldehyde:NAD+ oxidoreductase (r_0774_1_rvs)
   H+ + NADH + methylimidazoleacetic acid -> H2O + NAD + methylimidazole acetaldehyde  (cytoplasm)
   Genes: KLMA_20673

10127. 3-Methylimidazole acetaldehyde:NAD+ oxidoreductase (r_0774_2_fwd)
   H2O + NAD + methylimidazole acetaldehyde -> H+ + NADH + methylimidazoleacetic acid  (cytoplasm)
   Genes: KLMA_50012

10128. 3-Methylimidazole acetaldehyde:NAD+ oxidoreductase (r_0774_2_rvs)
   H+ + NADH + methylimidazoleacetic acid -> H2O + NAD + methylimidazole acetaldehyde  (cytoplasm)
   Genes: KLMA_50012

10129. 3-Methylimidazole acetaldehyde:NAD+ oxidoreductase (r_0774_3_fwd)
   H2O + NAD + methylimidazole acetaldehyde -> H+ + NADH + methylimidazoleacetic acid  (cytoplasm)
   Genes: KLMA_40404

10130. 3-Methylimidazole acetaldehyde:NAD+ oxidoreductase (r_0774_3_rvs)
   H+ + NADH + methylimidazoleacetic acid -> H2O + NAD + methylimidazole acetaldehyde  (cytoplasm)
   Genes: KLMA_40404

10131. 3-Methylimidazole acetaldehyde:NAD+ oxidoreductase (r_0774_4_fwd)
   H2O + NAD + methylimidazole acetaldehyde -> H+ + NADH + methylimidazoleacetic acid  (cytoplasm)
   Genes: KLMA_10742

10132. 3-Methylimidazole acetaldehyde:NAD+ oxidoreductase (r_0774_4_rvs)
   H+ + NADH + methylimidazoleacetic acid -> H2O + NAD + methylimidazole acetaldehyde  (cytoplasm)
   Genes: KLMA_10742

10133. 3-Methylimidazole acetaldehyde:NAD+ oxidoreductase (r_0774_5_fwd)
   H2O + NAD + methylimidazole acetaldehyde -> H+ + NADH + methylimidazoleacetic acid  (cytoplasm)
   Genes: KLMA_20672

10134. 3-Methylimidazole acetaldehyde:NAD+ oxidoreductase (r_0774_5_rvs)
   H+ + NADH + methylimidazoleacetic acid -> H2O + NAD + methylimidazole acetaldehyde  (cytoplasm)
   Genes: KLMA_20672

10135. ATP:shikimate 3-phosphotransferase (r_0826)
   ATP + shikimate -> H+ + ADP + 3-phosphoshikimic acid  (cytoplasm)
   Genes: KLMA_40161

10136. 3-hydroxypropanoate[m]+coenzyme A[m]<=>3-hydroxypropionyl-CoA[m]+H2O[m] (r_0843_fwd)
   CoA + 3-hydroxypropanoate -> H2O + 3-hydroxypropionyl-CoA  (mitochondrion)
   Genes: KLMA_40110

10137. 3-hydroxypropanoate[m]+coenzyme A[m]<=>3-hydroxypropionyl-CoA[m]+H2O[m] (r_0843_rvs)
   H2O + 3-hydroxypropionyl-CoA -> CoA + 3-hydroxypropanoate  (mitochondrion)
   Genes: KLMA_40110

10138. G10614[m]+G10842[m]<=>G10620[m]+G10843[m] (r_0904_fwd)
   G10614 + G10842 -> G10620 + G10843  (mitochondrion)
   Genes: KLMA_80062

10139. G10614[m]+G10842[m]<=>G10620[m]+G10843[m] (r_0904_rvs)
   G10620 + G10843 -> G10614 + G10842  (mitochondrion)
   Genes: KLMA_80062

10140. G10614[m]+G10843[m]<=>G10620[m]+G11055[m] (r_0905_fwd)
   G10614 + G10843 -> G10620 + G11055  (mitochondrion)
   Genes: KLMA_80062

10141. G10614[m]+G10843[m]<=>G10620[m]+G11055[m] (r_0905_rvs)
   G10620 + G11055 -> G10614 + G10843  (mitochondrion)
   Genes: KLMA_80062

10142. G10614[r]+mannan[r]<=>G10620[r]+G10737[r] (r_0906_1_fwd)
   G10614[endoplasmic reticulum] + mannan[endoplasmic reticulum] -> G10620[endoplasmic reticulum] + G10737[endoplasmic reticulum]
   Genes: KLMA_10739

10143. G10614[r]+mannan[r]<=>G10620[r]+G10737[r] (r_0906_1_rvs)
   G10620[endoplasmic reticulum] + G10737[endoplasmic reticulum] -> G10614[endoplasmic reticulum] + mannan[endoplasmic reticulum]
   Genes: KLMA_10739

10144. G10614[r]+mannan[r]<=>G10620[r]+G10737[r] (r_0906_2_fwd)
   G10614[endoplasmic reticulum] + mannan[endoplasmic reticulum] -> G10620[endoplasmic reticulum] + G10737[endoplasmic reticulum]
   Genes: KLMA_10350

10145. G10614[r]+mannan[r]<=>G10620[r]+G10737[r] (r_0906_2_rvs)
   G10620[endoplasmic reticulum] + G10737[endoplasmic reticulum] -> G10614[endoplasmic reticulum] + mannan[endoplasmic reticulum]
   Genes: KLMA_10350

10146. G10614[r]+G10737[r]<=>G10620[r]+G10842[r] (r_0907_1_fwd)
   G10614[endoplasmic reticulum] + G10737[endoplasmic reticulum] -> G10620[endoplasmic reticulum] + G10842[endoplasmic reticulum]
   Genes: KLMA_10739

10147. G10614[r]+G10737[r]<=>G10620[r]+G10842[r] (r_0907_1_rvs)
   G10620[endoplasmic reticulum] + G10842[endoplasmic reticulum] -> G10614[endoplasmic reticulum] + G10737[endoplasmic reticulum]
   Genes: KLMA_10739

10148. G10614[r]+G10737[r]<=>G10620[r]+G10842[r] (r_0907_2_fwd)
   G10614[endoplasmic reticulum] + G10737[endoplasmic reticulum] -> G10620[endoplasmic reticulum] + G10842[endoplasmic reticulum]
   Genes: KLMA_10350

10149. G10614[r]+G10737[r]<=>G10620[r]+G10842[r] (r_0907_2_rvs)
   G10620[endoplasmic reticulum] + G10842[endoplasmic reticulum] -> G10614[endoplasmic reticulum] + G10737[endoplasmic reticulum]
   Genes: KLMA_10350

10150. 1-phosphatidyl-1D-myo-inositol[r]+G10610[r]<=>G00143[r]+G10619[r] (r_0924_1_fwd)
   1-phosphatidyl-1D-myo-inositol[endoplasmic reticulum] + G10610[endoplasmic reticulum] -> G00143[endoplasmic reticulum] + G10619[endoplasmic reticulum]
   Genes: KLMA_10762

10151. 1-phosphatidyl-1D-myo-inositol[r]+G10610[r]<=>G00143[r]+G10619[r] (r_0924_1_rvs)
   G00143[endoplasmic reticulum] + G10619[endoplasmic reticulum] -> 1-phosphatidyl-1D-myo-inositol[endoplasmic reticulum] + G10610[endoplasmic reticulum]
   Genes: KLMA_10762

10152. 1-phosphatidyl-1D-myo-inositol[r]+G10610[r]<=>G00143[r]+G10619[r] (r_0924_2_fwd)
   1-phosphatidyl-1D-myo-inositol[endoplasmic reticulum] + G10610[endoplasmic reticulum] -> G00143[endoplasmic reticulum] + G10619[endoplasmic reticulum]
   Genes: KLMA_30461

10153. 1-phosphatidyl-1D-myo-inositol[r]+G10610[r]<=>G00143[r]+G10619[r] (r_0924_2_rvs)
   G00143[endoplasmic reticulum] + G10619[endoplasmic reticulum] -> 1-phosphatidyl-1D-myo-inositol[endoplasmic reticulum] + G10610[endoplasmic reticulum]
   Genes: KLMA_30461

10154. 3-hydroxyglutaryl-[acp] methyl ester[c]<=>enoylglutaryl-[acp] methyl ester[c]+H2O[c] (r_0983_fwd)
   3-hydroxyglutaryl-[acp] methyl ester -> H2O + enoylglutaryl-[acp] methyl ester  (cytoplasm)
   Genes: KLMA_40526

10155. 3-hydroxyglutaryl-[acp] methyl ester[c]<=>enoylglutaryl-[acp] methyl ester[c]+H2O[c] (r_0983_rvs)
   H2O + enoylglutaryl-[acp] methyl ester -> 3-hydroxyglutaryl-[acp] methyl ester  (cytoplasm)
   Genes: KLMA_40526

10156. 3-hydroxypimeloyl-[acp] methyl ester[c]<=>enoylpimeloyl-[acp] methyl ester[c]+H2O[c] (r_0984_fwd)
   3-hydroxypimeloyl-[acp] methyl ester -> H2O + enoylpimeloyl-[acp] methyl ester  (cytoplasm)
   Genes: KLMA_40526

10157. 3-hydroxypimeloyl-[acp] methyl ester[c]<=>enoylpimeloyl-[acp] methyl ester[c]+H2O[c] (r_0984_rvs)
   H2O + enoylpimeloyl-[acp] methyl ester -> 3-hydroxypimeloyl-[acp] methyl ester  (cytoplasm)
   Genes: KLMA_40526

10158. apoprotein[c]+lipoyl-AMP[c]<=>AMP[c]+protein N6-(lipoyl)lysine[c] (r_0985_fwd)
   apoprotein + lipoyl-AMP -> H+ + AMP + protein N6-(lipoyl)lysine  (cytoplasm)
   Genes: KLMA_50095

10159. apoprotein[c]+lipoyl-AMP[c]<=>AMP[c]+protein N6-(lipoyl)lysine[c] (r_0985_rvs)
   H+ + AMP + protein N6-(lipoyl)lysine -> apoprotein + lipoyl-AMP  (cytoplasm)
   Genes: KLMA_50095

10160. retinol:NAD+ oxidoreductase (r_1021_1_fwd)
   NAD + retinol -> H+ + NADH + retinal  (cytoplasm)
   Genes: KLMA_40102

10161. retinol:NAD+ oxidoreductase (r_1021_1_rvs)
   H+ + NADH + retinal -> NAD + retinol  (cytoplasm)
   Genes: KLMA_40102

10162. retinol:NAD+ oxidoreductase (r_1021_2_fwd)
   NAD + retinol -> H+ + NADH + retinal  (cytoplasm)
   Genes: KLMA_40220

10163. retinol:NAD+ oxidoreductase (r_1021_2_rvs)
   H+ + NADH + retinal -> NAD + retinol  (cytoplasm)
   Genes: KLMA_40220

10164. retinol:NAD+ oxidoreductase (r_1021_3_fwd)
   NAD + retinol -> H+ + NADH + retinal  (cytoplasm)
   Genes: KLMA_80306

10165. retinol:NAD+ oxidoreductase (r_1021_3_rvs)
   H+ + NADH + retinal -> NAD + retinol  (cytoplasm)
   Genes: KLMA_80306

10166. retinol:NAD+ oxidoreductase (r_1021_4_fwd)
   NAD + retinol -> H+ + NADH + retinal  (cytoplasm)
   Genes: KLMA_20158

10167. retinol:NAD+ oxidoreductase (r_1021_4_rvs)
   H+ + NADH + retinal -> NAD + retinol  (cytoplasm)
   Genes: KLMA_20158

10168. retinol:NAD+ oxidoreductase (r_1021_5_fwd)
   NAD + retinol -> H+ + NADH + retinal  (cytoplasm)
   Genes: KLMA_20005

10169. retinol:NAD+ oxidoreductase (r_1021_5_rvs)
   H+ + NADH + retinal -> NAD + retinol  (cytoplasm)
   Genes: KLMA_20005

10170. retinol:NAD+ oxidoreductase (r_1021_6_fwd)
   NAD + retinol -> H+ + NADH + retinal  (cytoplasm)
   Genes: KLMA_50315

10171. retinol:NAD+ oxidoreductase (r_1021_6_rvs)
   H+ + NADH + retinal -> NAD + retinol  (cytoplasm)
   Genes: KLMA_50315

10172. retinol:NAD+ oxidoreductase (r_1021_7_fwd)
   NAD + retinol -> H+ + NADH + retinal  (cytoplasm)
   Genes: KLMA_40624

10173. retinol:NAD+ oxidoreductase (r_1021_7_rvs)
   H+ + NADH + retinal -> NAD + retinol  (cytoplasm)
   Genes: KLMA_40624

10174. H+[m]+menaquinone[m]+NADH[m]<=>menaquinol[m]+NAD[m] (r_1038_1_fwd)
   H+ + NADH + menaquinone -> NAD + menaquinol  (mitochondrion)
   Genes: KLMA_10429

10175. H+[m]+menaquinone[m]+NADH[m]<=>menaquinol[m]+NAD[m] (r_1038_1_rvs)
   NAD + menaquinol -> H+ + NADH + menaquinone  (mitochondrion)
   Genes: KLMA_10429

10176. H+[m]+menaquinone[m]+NADH[m]<=>menaquinol[m]+NAD[m] (r_1038_2_fwd)
   H+ + NADH + menaquinone -> NAD + menaquinol  (mitochondrion)
   Genes: KLMA_10695

10177. H+[m]+menaquinone[m]+NADH[m]<=>menaquinol[m]+NAD[m] (r_1038_2_rvs)
   NAD + menaquinol -> H+ + NADH + menaquinone  (mitochondrion)
   Genes: KLMA_10695

10178. H+[m]+menaquinone[m]+NADH[m]<=>menaquinol[m]+NAD[m] (r_1038_3_fwd)
   H+ + NADH + menaquinone -> NAD + menaquinol  (mitochondrion)
   Genes: KLMA_10279

10179. H+[m]+menaquinone[m]+NADH[m]<=>menaquinol[m]+NAD[m] (r_1038_3_rvs)
   NAD + menaquinol -> H+ + NADH + menaquinone  (mitochondrion)
   Genes: KLMA_10279

10180. H+[m]+NADH[m]+phylloquinone[m]<=>NAD[m]+phylloquinol[m] (r_1039_1_fwd)
   H+ + NADH + phylloquinone -> NAD + phylloquinol  (mitochondrion)
   Genes: KLMA_10429

10181. H+[m]+NADH[m]+phylloquinone[m]<=>NAD[m]+phylloquinol[m] (r_1039_1_rvs)
   NAD + phylloquinol -> H+ + NADH + phylloquinone  (mitochondrion)
   Genes: KLMA_10429

10182. H+[m]+NADH[m]+phylloquinone[m]<=>NAD[m]+phylloquinol[m] (r_1039_2_fwd)
   H+ + NADH + phylloquinone -> NAD + phylloquinol  (mitochondrion)
   Genes: KLMA_10695

10183. H+[m]+NADH[m]+phylloquinone[m]<=>NAD[m]+phylloquinol[m] (r_1039_2_rvs)
   NAD + phylloquinol -> H+ + NADH + phylloquinone  (mitochondrion)
   Genes: KLMA_10695

10184. H+[m]+NADH[m]+phylloquinone[m]<=>NAD[m]+phylloquinol[m] (r_1039_3_fwd)
   H+ + NADH + phylloquinone -> NAD + phylloquinol  (mitochondrion)
   Genes: KLMA_10279

10185. H+[m]+NADH[m]+phylloquinone[m]<=>NAD[m]+phylloquinol[m] (r_1039_3_rvs)
   NAD + phylloquinol -> H+ + NADH + phylloquinone  (mitochondrion)
   Genes: KLMA_10279

10186. delta2-isopentenyl-diphosphate:tRNA isopentenyltransferase (r_1064_fwd)
   diphosphate + tRNA containing 6-isopentenyladenosine -> prenyl diphosphate + tRNA  (mitochondrion)
   Genes: KLMA_40426

10187. delta2-isopentenyl-diphosphate:tRNA isopentenyltransferase (r_1064_rvs)
   prenyl diphosphate + tRNA -> diphosphate + tRNA containing 6-isopentenyladenosine  (mitochondrion)
   Genes: KLMA_40426

10188. cis-2-methyl-5-isopropylhexa-2,5-dienoyl-CoA[c]+H2O[c]<=>3-hydroxy-2,6-dimethyl-5-methylene-heptanoyl-CoA[c] (r_1065_fwd)
   H2O + cis-2-methyl-5-isopropylhexa-2,5-dienoyl-CoA -> 3-hydroxy-2,6-dimethyl-5-methylene-heptanoyl-CoA  (cytoplasm)
   Genes: KLMA_70426

10189. cis-2-methyl-5-isopropylhexa-2,5-dienoyl-CoA[c]+H2O[c]<=>3-hydroxy-2,6-dimethyl-5-methylene-heptanoyl-CoA[c] (r_1065_rvs)
   3-hydroxy-2,6-dimethyl-5-methylene-heptanoyl-CoA -> H2O + cis-2-methyl-5-isopropylhexa-2,5-dienoyl-CoA  (cytoplasm)
   Genes: KLMA_70426

10190. H2O[c]+trans-2-methyl-5-isopropylhexa-2,5-dienoyl-CoA[c]<=>3-hydroxy-2,6-dimethyl-5-methylene-heptanoyl-CoA[c] (r_1066_rvs)
   3-hydroxy-2,6-dimethyl-5-methylene-heptanoyl-CoA -> H2O + trans-2-methyl-5-isopropylhexa-2,5-dienoyl-CoA  (cytoplasm)
   Genes: KLMA_70426

10191. H2O[c]+trans-2-methyl-5-isopropylhexa-2,5-dienoyl-CoA[c]<=>3-hydroxy-2,6-dimethyl-5-methylene-heptanoyl-CoA[c] (r_1066_fwd)
   H2O + trans-2-methyl-5-isopropylhexa-2,5-dienoyl-CoA -> 3-hydroxy-2,6-dimethyl-5-methylene-heptanoyl-CoA  (cytoplasm)
   Genes: KLMA_70426

10192. 3-hydroxy-5-methylhex-4-enoyl-CoA hydro-lyase (r_1067_fwd)
   H2O + (2E)-5-methylhexa-2,4-dienoyl-CoA -> 3-hydroxy-5-methylhex-4-enoyl-CoA  (cytoplasm)
   Genes: KLMA_70426

10193. 3-hydroxy-5-methylhex-4-enoyl-CoA hydro-lyase (r_1067_rvs)
   3-hydroxy-5-methylhex-4-enoyl-CoA -> H2O + (2E)-5-methylhexa-2,4-dienoyl-CoA  (cytoplasm)
   Genes: KLMA_70426

10194. 3-hydroxy-5-methylhex-4-enoyl-CoA:NAD+ oxidoreductase (r_1068_1_fwd)
   NAD + 3-hydroxy-5-methylhex-4-enoyl-CoA -> H+ + NADH + 5-methyl-3-oxo-4-hexenoyl-CoA  (cytoplasm)
   Genes: KLMA_70426

10195. 3-hydroxy-5-methylhex-4-enoyl-CoA:NAD+ oxidoreductase (r_1068_1_rvs)
   H+ + NADH + 5-methyl-3-oxo-4-hexenoyl-CoA -> NAD + 3-hydroxy-5-methylhex-4-enoyl-CoA  (cytoplasm)
   Genes: KLMA_70426

10196. 3-hydroxy-5-methylhex-4-enoyl-CoA:NAD+ oxidoreductase (r_1068_2_fwd)
   NAD + 3-hydroxy-5-methylhex-4-enoyl-CoA -> H+ + NADH + 5-methyl-3-oxo-4-hexenoyl-CoA  (cytoplasm)
   Genes: KLMA_30357

10197. 3-hydroxy-5-methylhex-4-enoyl-CoA:NAD+ oxidoreductase (r_1068_2_rvs)
   H+ + NADH + 5-methyl-3-oxo-4-hexenoyl-CoA -> NAD + 3-hydroxy-5-methylhex-4-enoyl-CoA  (cytoplasm)
   Genes: KLMA_30357

10198. Acylamide aminohydrolase (r_1075_1_fwd)
   H+ + H2O + benzamide -> ammonium + benzoate  (cytoplasm)
   Genes: KLMA_50328

10199. Acylamide aminohydrolase (r_1075_1_rvs)
   ammonium + benzoate -> H+ + H2O + benzamide  (cytoplasm)
   Genes: KLMA_50328

10200. Acylamide aminohydrolase (r_1075_2_fwd)
   H+ + H2O + benzamide -> ammonium + benzoate  (cytoplasm)
   Genes: KLMA_20827

10201. Acylamide aminohydrolase (r_1075_2_rvs)
   ammonium + benzoate -> H+ + H2O + benzamide  (cytoplasm)
   Genes: KLMA_20827

10202. Acylamide aminohydrolase (r_1075_3_fwd)
   H+ + H2O + benzamide -> ammonium + benzoate  (cytoplasm)
   Genes: KLMA_20834

10203. Acylamide aminohydrolase (r_1075_3_rvs)
   ammonium + benzoate -> H+ + H2O + benzamide  (cytoplasm)
   Genes: KLMA_20834

10204. Acylamide aminohydrolase (r_1075_4_fwd)
   H+ + H2O + benzamide -> ammonium + benzoate  (cytoplasm)
   Genes: KLMA_80318

10205. Acylamide aminohydrolase (r_1075_4_rvs)
   ammonium + benzoate -> H+ + H2O + benzamide  (cytoplasm)
   Genes: KLMA_80318

10206. 4-fluoromuconolactone lactonohydrolase (r_1077_fwd)
   H2O + 4-fluoromuconolactone -> 2-maleylacetate + hydrofluoric acid  (cytoplasm)
   Genes: KLMA_20377

10207. 4-fluoromuconolactone lactonohydrolase (r_1077_rvs)
   2-maleylacetate + hydrofluoric acid -> H2O + 4-fluoromuconolactone  (cytoplasm)
   Genes: KLMA_20377

10208. 5-fluoromuconolactone lactonohydrolase (r_1078_rvs)
   2-maleylacetate + hydrofluoric acid -> H2O + 5-fluoromuconolactone  (cytoplasm)
   Genes: KLMA_20377

10209. 5-fluoromuconolactone lactonohydrolase (r_1078_fwd)
   H2O + 5-fluoromuconolactone -> 2-maleylacetate + hydrofluoric acid  (cytoplasm)
   Genes: KLMA_20377

10210. 4-Carboxymethylenebut-2-en-4-olide lactonohydrolase (r_1079_rvs)
   2-maleylacetate -> H2O + cis-4-carboxymethylenebut-2-en-4-olide  (cytoplasm)
   Genes: KLMA_20377

10211. 4-Carboxymethylenebut-2-en-4-olide lactonohydrolase (r_1079_fwd)
   H2O + cis-4-carboxymethylenebut-2-en-4-olide -> 2-maleylacetate  (cytoplasm)
   Genes: KLMA_20377

10212. 4-carboxymethylenebut-2-en-4-olide lactonohydrolase (r_1080_rvs)
   2-maleylacetate -> H2O + trans-4-carboxymethylenebut-2-en-4-olide  (cytoplasm)
   Genes: KLMA_20377

10213. 4-carboxymethylenebut-2-en-4-olide lactonohydrolase (r_1080_fwd)
   H2O + trans-4-carboxymethylenebut-2-en-4-olide -> 2-maleylacetate  (cytoplasm)
   Genes: KLMA_20377

10214. (3S)-3-Hydroxyacyl-CoA:NAD+ oxidoreductase (r_1081_1_fwd)
   NAD + (hydroxymethylphenyl)succinyl-CoA -> H+ + NADH + benzoylsuccinyl-CoA  (cytoplasm)
   Genes: KLMA_70426

10215. (3S)-3-Hydroxyacyl-CoA:NAD+ oxidoreductase (r_1081_1_rvs)
   H+ + NADH + benzoylsuccinyl-CoA -> NAD + (hydroxymethylphenyl)succinyl-CoA  (cytoplasm)
   Genes: KLMA_70426

10216. (3S)-3-Hydroxyacyl-CoA:NAD+ oxidoreductase (r_1081_2_fwd)
   NAD + (hydroxymethylphenyl)succinyl-CoA -> H+ + NADH + benzoylsuccinyl-CoA  (cytoplasm)
   Genes: KLMA_30357

10217. (3S)-3-Hydroxyacyl-CoA:NAD+ oxidoreductase (r_1081_2_rvs)
   H+ + NADH + benzoylsuccinyl-CoA -> NAD + (hydroxymethylphenyl)succinyl-CoA  (cytoplasm)
   Genes: KLMA_30357

10218. acrylic acid[c]+ammonium[c]<=>acrylamide[c]+H2O[c]+H+[c] (r_1082_1_fwd)
   ammonium + acrylic acid -> H+ + H2O + acrylamide  (cytoplasm)
   Genes: KLMA_50328

10219. acrylic acid[c]+ammonium[c]<=>acrylamide[c]+H2O[c]+H+[c] (r_1082_1_rvs)
   H+ + H2O + acrylamide -> ammonium + acrylic acid  (cytoplasm)
   Genes: KLMA_50328

10220. acrylic acid[c]+ammonium[c]<=>acrylamide[c]+H2O[c]+H+[c] (r_1082_2_fwd)
   ammonium + acrylic acid -> H+ + H2O + acrylamide  (cytoplasm)
   Genes: KLMA_20827

10221. acrylic acid[c]+ammonium[c]<=>acrylamide[c]+H2O[c]+H+[c] (r_1082_2_rvs)
   H+ + H2O + acrylamide -> ammonium + acrylic acid  (cytoplasm)
   Genes: KLMA_20827

10222. acrylic acid[c]+ammonium[c]<=>acrylamide[c]+H2O[c]+H+[c] (r_1082_3_fwd)
   ammonium + acrylic acid -> H+ + H2O + acrylamide  (cytoplasm)
   Genes: KLMA_20834

10223. acrylic acid[c]+ammonium[c]<=>acrylamide[c]+H2O[c]+H+[c] (r_1082_3_rvs)
   H+ + H2O + acrylamide -> ammonium + acrylic acid  (cytoplasm)
   Genes: KLMA_20834

10224. acrylic acid[c]+ammonium[c]<=>acrylamide[c]+H2O[c]+H+[c] (r_1082_4_fwd)
   ammonium + acrylic acid -> H+ + H2O + acrylamide  (cytoplasm)
   Genes: KLMA_80318

10225. acrylic acid[c]+ammonium[c]<=>acrylamide[c]+H2O[c]+H+[c] (r_1082_4_rvs)
   H+ + H2O + acrylamide -> ammonium + acrylic acid  (cytoplasm)
   Genes: KLMA_80318

10226. (S)-3-hydroxyacyl-CoA:NAD+ oxidoreductase (r_1085_1_fwd)
   NAD + (3S)-3-hydroxyadipyl-CoA -> H+ + NADH + 3-oxoadipyl-CoA  (cytoplasm)
   Genes: KLMA_70426

10227. (S)-3-hydroxyacyl-CoA:NAD+ oxidoreductase (r_1085_1_rvs)
   H+ + NADH + 3-oxoadipyl-CoA -> NAD + (3S)-3-hydroxyadipyl-CoA  (cytoplasm)
   Genes: KLMA_70426

10228. (S)-3-hydroxyacyl-CoA:NAD+ oxidoreductase (r_1085_2_fwd)
   NAD + (3S)-3-hydroxyadipyl-CoA -> H+ + NADH + 3-oxoadipyl-CoA  (cytoplasm)
   Genes: KLMA_30357

10229. (S)-3-hydroxyacyl-CoA:NAD+ oxidoreductase (r_1085_2_rvs)
   H+ + NADH + 3-oxoadipyl-CoA -> NAD + (3S)-3-hydroxyadipyl-CoA  (cytoplasm)
   Genes: KLMA_30357

10230. (3S)-3-hydroxyacyl-CoA hydro-lyase (r_1086_rvs)
   (3S)-3-hydroxyadipyl-CoA -> H2O + 5-carboxy-2-pentenoyl-CoA  (cytoplasm)
   Genes: KLMA_70426

10231. (3S)-3-hydroxyacyl-CoA hydro-lyase (r_1086_fwd)
   H2O + 5-carboxy-2-pentenoyl-CoA -> (3S)-3-hydroxyadipyl-CoA  (cytoplasm)
   Genes: KLMA_70426

10232. 1-naphthaldehyde[c]+H2O[c]+NAD[c]<=>1-naphthoic acid[c]+H+[c]+NADH[c] (r_1087_fwd)
   H2O + NAD + 1-naphthaldehyde -> H+ + NADH + 1-naphthoic acid  (cytoplasm)
   Genes: KLMA_30421

10233. 1-naphthaldehyde[c]+H2O[c]+NAD[c]<=>1-naphthoic acid[c]+H+[c]+NADH[c] (r_1087_rvs)
   H+ + NADH + 1-naphthoic acid -> H2O + NAD + 1-naphthaldehyde  (cytoplasm)
   Genes: KLMA_30421

10234. 2-naphthaldehyde[c]+H2O[c]+NAD[c]<=>2-naphthoic acid[c]+H+[c]+NADH[c] (r_1088_fwd)
   H2O + NAD + 2-naphthaldehyde -> H+ + NADH + 2-naphthoic acid  (cytoplasm)
   Genes: KLMA_30421

10235. 2-naphthaldehyde[c]+H2O[c]+NAD[c]<=>2-naphthoic acid[c]+H+[c]+NADH[c] (r_1088_rvs)
   H+ + NADH + 2-naphthoic acid -> H2O + NAD + 2-naphthaldehyde  (cytoplasm)
   Genes: KLMA_30421

10236. ATP:5-fluorouridine 5'-phosphotransferase (r_1096_1_fwd)
   ATP + 5-fluorouridine -> H+ + ADP + 5-fluorouridine monophosphate  (cytoplasm)
   Genes: KLMA_50229

10237. ATP:5-fluorouridine 5'-phosphotransferase (r_1096_1_rvs)
   H+ + ADP + 5-fluorouridine monophosphate -> ATP + 5-fluorouridine  (cytoplasm)
   Genes: KLMA_50229

10238. ATP:5-fluorouridine 5'-phosphotransferase (r_1096_2_fwd)
   ATP + 5-fluorouridine -> H+ + ADP + 5-fluorouridine monophosphate  (cytoplasm)
   Genes: KLMA_60464

10239. ATP:5-fluorouridine 5'-phosphotransferase (r_1096_2_rvs)
   H+ + ADP + 5-fluorouridine monophosphate -> ATP + 5-fluorouridine  (cytoplasm)
   Genes: KLMA_60464

10240. 3alpha,7alpha,26-trihydroxy-5beta-cholestane[c]+NAD[c]<=>3alpha,7alpha-dihydroxy-5beta-cholestan-26-al[c]+H+[c]+NADH[c] (r_1136_1_fwd)
   NAD + 3alpha,7alpha,26-trihydroxy-5beta-cholestane -> H+ + NADH + 3alpha,7alpha-dihydroxy-5beta-cholestan-26-al  (cytoplasm)
   Genes: KLMA_40102

10241. 3alpha,7alpha,26-trihydroxy-5beta-cholestane[c]+NAD[c]<=>3alpha,7alpha-dihydroxy-5beta-cholestan-26-al[c]+H+[c]+NADH[c] (r_1136_1_rvs)
   H+ + NADH + 3alpha,7alpha-dihydroxy-5beta-cholestan-26-al -> NAD + 3alpha,7alpha,26-trihydroxy-5beta-cholestane  (cytoplasm)
   Genes: KLMA_40102

10242. 3alpha,7alpha,26-trihydroxy-5beta-cholestane[c]+NAD[c]<=>3alpha,7alpha-dihydroxy-5beta-cholestan-26-al[c]+H+[c]+NADH[c] (r_1136_2_fwd)
   NAD + 3alpha,7alpha,26-trihydroxy-5beta-cholestane -> H+ + NADH + 3alpha,7alpha-dihydroxy-5beta-cholestan-26-al  (cytoplasm)
   Genes: KLMA_40220

10243. 3alpha,7alpha,26-trihydroxy-5beta-cholestane[c]+NAD[c]<=>3alpha,7alpha-dihydroxy-5beta-cholestan-26-al[c]+H+[c]+NADH[c] (r_1136_2_rvs)
   H+ + NADH + 3alpha,7alpha-dihydroxy-5beta-cholestan-26-al -> NAD + 3alpha,7alpha,26-trihydroxy-5beta-cholestane  (cytoplasm)
   Genes: KLMA_40220

10244. 3alpha,7alpha,26-trihydroxy-5beta-cholestane[c]+NAD[c]<=>3alpha,7alpha-dihydroxy-5beta-cholestan-26-al[c]+H+[c]+NADH[c] (r_1136_3_fwd)
   NAD + 3alpha,7alpha,26-trihydroxy-5beta-cholestane -> H+ + NADH + 3alpha,7alpha-dihydroxy-5beta-cholestan-26-al  (cytoplasm)
   Genes: KLMA_80306

10245. 3alpha,7alpha,26-trihydroxy-5beta-cholestane[c]+NAD[c]<=>3alpha,7alpha-dihydroxy-5beta-cholestan-26-al[c]+H+[c]+NADH[c] (r_1136_3_rvs)
   H+ + NADH + 3alpha,7alpha-dihydroxy-5beta-cholestan-26-al -> NAD + 3alpha,7alpha,26-trihydroxy-5beta-cholestane  (cytoplasm)
   Genes: KLMA_80306

10246. 3alpha,7alpha,26-trihydroxy-5beta-cholestane[c]+NAD[c]<=>3alpha,7alpha-dihydroxy-5beta-cholestan-26-al[c]+H+[c]+NADH[c] (r_1136_4_fwd)
   NAD + 3alpha,7alpha,26-trihydroxy-5beta-cholestane -> H+ + NADH + 3alpha,7alpha-dihydroxy-5beta-cholestan-26-al  (cytoplasm)
   Genes: KLMA_20158

10247. 3alpha,7alpha,26-trihydroxy-5beta-cholestane[c]+NAD[c]<=>3alpha,7alpha-dihydroxy-5beta-cholestan-26-al[c]+H+[c]+NADH[c] (r_1136_4_rvs)
   H+ + NADH + 3alpha,7alpha-dihydroxy-5beta-cholestan-26-al -> NAD + 3alpha,7alpha,26-trihydroxy-5beta-cholestane  (cytoplasm)
   Genes: KLMA_20158

10248. 3alpha,7alpha,26-trihydroxy-5beta-cholestane[c]+NAD[c]<=>3alpha,7alpha-dihydroxy-5beta-cholestan-26-al[c]+H+[c]+NADH[c] (r_1136_5_fwd)
   NAD + 3alpha,7alpha,26-trihydroxy-5beta-cholestane -> H+ + NADH + 3alpha,7alpha-dihydroxy-5beta-cholestan-26-al  (cytoplasm)
   Genes: KLMA_20005

10249. 3alpha,7alpha,26-trihydroxy-5beta-cholestane[c]+NAD[c]<=>3alpha,7alpha-dihydroxy-5beta-cholestan-26-al[c]+H+[c]+NADH[c] (r_1136_5_rvs)
   H+ + NADH + 3alpha,7alpha-dihydroxy-5beta-cholestan-26-al -> NAD + 3alpha,7alpha,26-trihydroxy-5beta-cholestane  (cytoplasm)
   Genes: KLMA_20005

10250. 3alpha,7alpha,26-trihydroxy-5beta-cholestane[c]+NAD[c]<=>3alpha,7alpha-dihydroxy-5beta-cholestan-26-al[c]+H+[c]+NADH[c] (r_1136_6_fwd)
   NAD + 3alpha,7alpha,26-trihydroxy-5beta-cholestane -> H+ + NADH + 3alpha,7alpha-dihydroxy-5beta-cholestan-26-al  (cytoplasm)
   Genes: KLMA_50315

10251. 3alpha,7alpha,26-trihydroxy-5beta-cholestane[c]+NAD[c]<=>3alpha,7alpha-dihydroxy-5beta-cholestan-26-al[c]+H+[c]+NADH[c] (r_1136_6_rvs)
   H+ + NADH + 3alpha,7alpha-dihydroxy-5beta-cholestan-26-al -> NAD + 3alpha,7alpha,26-trihydroxy-5beta-cholestane  (cytoplasm)
   Genes: KLMA_50315

10252. 3alpha,7alpha,26-trihydroxy-5beta-cholestane[c]+NAD[c]<=>3alpha,7alpha-dihydroxy-5beta-cholestan-26-al[c]+H+[c]+NADH[c] (r_1136_7_fwd)
   NAD + 3alpha,7alpha,26-trihydroxy-5beta-cholestane -> H+ + NADH + 3alpha,7alpha-dihydroxy-5beta-cholestan-26-al  (cytoplasm)
   Genes: KLMA_40624

10253. 3alpha,7alpha,26-trihydroxy-5beta-cholestane[c]+NAD[c]<=>3alpha,7alpha-dihydroxy-5beta-cholestan-26-al[c]+H+[c]+NADH[c] (r_1136_7_rvs)
   H+ + NADH + 3alpha,7alpha-dihydroxy-5beta-cholestan-26-al -> NAD + 3alpha,7alpha,26-trihydroxy-5beta-cholestane  (cytoplasm)
   Genes: KLMA_40624

10254. butanoate:NAD+ delta2-oxidoreductase (r_1159_1_fwd)
   NAD + butanoic acid -> H+ + NADH + 2-butenoate  (cytoplasm)
   Genes: KLMA_10458

10255. butanoate:NAD+ delta2-oxidoreductase (r_1159_1_rvs)
   H+ + NADH + 2-butenoate -> NAD + butanoic acid  (cytoplasm)
   Genes: KLMA_10458

10256. butanoate:NAD+ delta2-oxidoreductase (r_1159_2_fwd)
   NAD + butanoic acid -> H+ + NADH + 2-butenoate  (cytoplasm)
   Genes: KLMA_10592

10257. butanoate:NAD+ delta2-oxidoreductase (r_1159_2_rvs)
   H+ + NADH + 2-butenoate -> NAD + butanoic acid  (cytoplasm)
   Genes: KLMA_10592

10258. fatty-acid--CoA ligase (octanoate) (r_1175_1_fwd)
   ATP + CoA + octanoate -> AMP + diphosphate + octanoyl-CoA  (cytoplasm)
   Genes: KLMA_30088

10259. fatty-acid--CoA ligase (octanoate) (r_1175_1_rvs)
   AMP + diphosphate + octanoyl-CoA -> ATP + CoA + octanoate  (cytoplasm)
   Genes: KLMA_30088

10260. fatty-acid--CoA ligase (octanoate) (r_1175_2_fwd)
   ATP + CoA + octanoate -> AMP + diphosphate + octanoyl-CoA  (cytoplasm)
   Genes: KLMA_70312

10261. fatty-acid--CoA ligase (octanoate) (r_1175_2_rvs)
   AMP + diphosphate + octanoyl-CoA -> ATP + CoA + octanoate  (cytoplasm)
   Genes: KLMA_70312

10262. peroxisomal acyl-CoA thioesterase (r_1198)
   H2O + octanoyl-CoA -> H+ + CoA + octanoate  (cytoplasm)
   Genes: KLMA_60086

10263. Fe2+:NAD+ oxidoreductase; (r_1176_1_fwd)
   H+ + NAD + 2 iron -> NADH + 2 Fe3+  (cytoplasm)
   Genes: KLMA_70104

10264. Fe2+:NAD+ oxidoreductase; (r_1176_1_rvs)
   NADH + 2 Fe3+ -> H+ + NAD + 2 iron  (cytoplasm)
   Genes: KLMA_70104

10265. Fe2+:NAD+ oxidoreductase; (r_1176_2_fwd)
   H+ + NAD + 2 iron -> NADH + 2 Fe3+  (cytoplasm)
   Genes: KLMA_60520

10266. Fe2+:NAD+ oxidoreductase; (r_1176_2_rvs)
   NADH + 2 Fe3+ -> H+ + NAD + 2 iron  (cytoplasm)
   Genes: KLMA_60520

10267. Fe2+:NAD+ oxidoreductase; (r_1176_3_fwd)
   H+ + NAD + 2 iron -> NADH + 2 Fe3+  (cytoplasm)
   Genes: KLMA_50020

10268. Fe2+:NAD+ oxidoreductase; (r_1176_3_rvs)
   NADH + 2 Fe3+ -> H+ + NAD + 2 iron  (cytoplasm)
   Genes: KLMA_50020

10269. Fe2+:NAD+ oxidoreductase; (r_1176_4_fwd)
   H+ + NAD + 2 iron -> NADH + 2 Fe3+  (cytoplasm)
   Genes: KLMA_70456

10270. Fe2+:NAD+ oxidoreductase; (r_1176_4_rvs)
   NADH + 2 Fe3+ -> H+ + NAD + 2 iron  (cytoplasm)
   Genes: KLMA_70456

10271. Fe2+:NAD+ oxidoreductase; (r_1176_5_fwd)
   H+ + NAD + 2 iron -> NADH + 2 Fe3+  (cytoplasm)
   Genes: KLMA_20008

10272. Fe2+:NAD+ oxidoreductase; (r_1176_5_rvs)
   NADH + 2 Fe3+ -> H+ + NAD + 2 iron  (cytoplasm)
   Genes: KLMA_20008

10273. Fe2+:NAD+ oxidoreductase; (r_1176_6_fwd)
   H+ + NAD + 2 iron -> NADH + 2 Fe3+  (cytoplasm)
   Genes: KLMA_60070

10274. Fe2+:NAD+ oxidoreductase; (r_1176_6_rvs)
   NADH + 2 Fe3+ -> H+ + NAD + 2 iron  (cytoplasm)
   Genes: KLMA_60070

10275. r_0001_3_complex_formation
   KLMA 60075 folding -> r 0001 3 complex  (cytoplasm)

10276. r_0003_complex_formation
   KLMA 60219 folding -> r 0003 complex  (cytoplasm)

10277. r_0004_1_complex_formation
   KLMA 30602 folding -> r 0004 1 complex  (cytoplasm)

10278. r_0004_2_complex_formation
   KLMA 50533 folding -> r 0004 2 complex  (cytoplasm)

10279. r_0005_complex_formation
   KLMA 30719 folding -> r 0005 complex  (cytoplasm)

10280. r_0006_fwd_complex_formation
   KLMA 10462 folding -> r 0006 fwd complex  (cytoplasm)

10281. r_0006_rvs_complex_formation
   KLMA 10462 folding -> r 0006 rvs complex  (cytoplasm)

10282. r_0007_4_complex_formation
   KLMA 10742 folding -> r 0007 4 complex  (cytoplasm)

10283. r_0007_5_complex_formation
   KLMA 20672 folding -> r 0007 5 complex  (cytoplasm)

10284. r_0008_4_complex_formation
   KLMA 10742 folding -> r 0008 4 complex  (cytoplasm)

10285. r_0008_5_complex_formation
   KLMA 20672 folding -> r 0008 5 complex  (cytoplasm)

10286. r_0009_4_complex_formation
   KLMA 10742 folding -> r 0009 4 complex  (cytoplasm)

10287. r_0009_5_complex_formation
   KLMA 20672 folding -> r 0009 5 complex  (cytoplasm)

10288. r_0010_4_complex_formation
   KLMA 10742 folding -> r 0010 4 complex  (cytoplasm)

10289. r_0010_5_complex_formation
   KLMA 20672 folding -> r 0010 5 complex  (cytoplasm)

10290. r_0011_1_complex_formation
   KLMA 40102 folding -> r 0011 1 complex  (cytoplasm)

10291. r_0011_2_complex_formation
   KLMA 40220 folding -> r 0011 2 complex  (cytoplasm)

10292. r_0011_3_complex_formation
   KLMA 80306 folding -> r 0011 3 complex  (cytoplasm)

10293. r_0011_5_complex_formation
   KLMA 80339 folding -> r 0011 5 complex  (cytoplasm)

10294. r_0011_6_complex_formation
   KLMA 60425 folding -> r 0011 6 complex  (cytoplasm)

10295. r_0012_1_complex_formation
   KLMA 40102 folding -> r 0012 1 complex  (cytoplasm)

10296. r_0012_2_complex_formation
   KLMA 40220 folding -> r 0012 2 complex  (cytoplasm)

10297. r_0012_3_complex_formation
   KLMA 80306 folding -> r 0012 3 complex  (cytoplasm)

10298. r_0012_5_complex_formation
   KLMA 80339 folding -> r 0012 5 complex  (cytoplasm)

10299. r_0012_6_complex_formation
   KLMA 60425 folding -> r 0012 6 complex  (cytoplasm)

10300. r_0013_1_complex_formation
   KLMA 40102 folding -> r 0013 1 complex  (cytoplasm)

10301. r_0013_2_complex_formation
   KLMA 40220 folding -> r 0013 2 complex  (cytoplasm)

10302. r_0013_3_complex_formation
   KLMA 80306 folding -> r 0013 3 complex  (cytoplasm)

10303. r_0013_6_complex_formation
   KLMA 50315 folding -> r 0013 6 complex  (cytoplasm)

10304. r_0014_1_complex_formation
   KLMA 40102 folding -> r 0014 1 complex  (cytoplasm)

10305. r_0014_2_complex_formation
   KLMA 40220 folding -> r 0014 2 complex  (cytoplasm)

10306. r_0014_3_complex_formation
   KLMA 80306 folding -> r 0014 3 complex  (cytoplasm)

10307. r_0014_6_complex_formation
   KLMA 50315 folding -> r 0014 6 complex  (cytoplasm)

10308. r_0015_complex_formation
   KLMA 40220 folding -> r 0015 complex  (cytoplasm)

10309. r_0016_complex_formation
   KLMA 30203 folding -> r 0016 complex  (cytoplasm)

10310. r_0017_complex_formation
   KLMA 20604 folding -> r 0017 complex  (cytoplasm)

10311. r_0018_complex_formation
   KLMA 60075 folding -> r 0018 complex  (cytoplasm)

10312. r_0019_complex_formation
   KLMA 80051 folding -> r 0019 complex  (cytoplasm)

10313. r_0020_fwd_complex_formation
   KLMA 40125 folding -> r 0020 fwd complex  (cytoplasm)

10314. r_0020_rvs_complex_formation
   KLMA 40125 folding -> r 0020 rvs complex  (cytoplasm)

10315. r_0021_1_fwd_complex_formation
   KLMA 80059 folding -> r 0021 1 fwd complex  (cytoplasm)

10316. r_0021_1_rvs_complex_formation
   KLMA 80059 folding -> r 0021 1 rvs complex  (cytoplasm)

10317. r_0021_2_fwd_complex_formation
   KLMA 40218 folding -> r 0021 2 fwd complex  (cytoplasm)

10318. r_0021_2_rvs_complex_formation
   KLMA 40218 folding -> r 0021 2 rvs complex  (cytoplasm)

10319. r_0021_3_fwd_complex_formation
   KLMA 20296 folding -> r 0021 3 fwd complex  (cytoplasm)

10320. r_0021_3_rvs_complex_formation
   KLMA 20296 folding -> r 0021 3 rvs complex  (cytoplasm)

10321. r_0022_fwd_complex_formation
   KLMA 40388 folding -> r 0022 fwd complex  (cytoplasm)

10322. r_0022_rvs_complex_formation
   KLMA 40388 folding -> r 0022 rvs complex  (cytoplasm)

10323. r_0023_fwd_complex_formation
   KLMA 10540 folding -> r 0023 fwd complex  (cytoplasm)

10324. r_0023_rvs_complex_formation
   KLMA 10540 folding -> r 0023 rvs complex  (cytoplasm)

10325. r_0024_1_fwd_complex_formation
   KLMA 40124 folding -> r 0024 1 fwd complex  (cytoplasm)

10326. r_0024_1_rvs_complex_formation
   KLMA 40124 folding -> r 0024 1 rvs complex  (cytoplasm)

10327. r_0024_2_fwd_complex_formation
   KLMA 20098 folding -> r 0024 2 fwd complex  (cytoplasm)

10328. r_0024_2_rvs_complex_formation
   KLMA 20098 folding -> r 0024 2 rvs complex  (cytoplasm)

10329. r_0026_fwd_complex_formation
   KLMA 20332 folding -> r 0026 fwd complex  (cytoplasm)

10330. r_0026_rvs_complex_formation
   KLMA 20332 folding -> r 0026 rvs complex  (cytoplasm)

10331. r_0027_complex_formation
   KLMA 60412 folding -> r 0027 complex  (cytoplasm)

10332. r_0029_1_fwd_complex_formation
   KLMA 30562 folding -> r 0029 1 fwd complex  (cytoplasm)

10333. r_0029_1_rvs_complex_formation
   KLMA 30562 folding -> r 0029 1 rvs complex  (cytoplasm)

10334. r_0029_2_fwd_complex_formation
   KLMA 10763 folding -> r 0029 2 fwd complex  (cytoplasm)

10335. r_0029_2_rvs_complex_formation
   KLMA 10763 folding -> r 0029 2 rvs complex  (cytoplasm)

10336. r_0030_fwd_complex_formation
   KLMA 10763 folding -> r 0030 fwd complex  (cytoplasm)

10337. r_0030_rvs_complex_formation
   KLMA 10763 folding -> r 0030 rvs complex  (cytoplasm)

10338. r_0033_complex_formation
   KLMA 60452 folding -> r 0033 complex  (cytoplasm)

10339. r_0035_2_complex_formation
   KLMA 30149 folding -> r 0035 2 complex  (cytoplasm)

10340. r_0036_2_complex_formation
   KLMA 30149 folding -> r 0036 2 complex  (cytoplasm)

10341. r_0037_3_fwd_complex_formation
   KLMA 40055 folding -> r 0037 3 fwd complex  (cytoplasm)

10342. r_0037_3_rvs_complex_formation
   KLMA 40055 folding -> r 0037 3 rvs complex  (cytoplasm)

10343. r_0038_3_fwd_complex_formation
   KLMA 40055 folding -> r 0038 3 fwd complex  (cytoplasm)

10344. r_0038_3_rvs_complex_formation
   KLMA 40055 folding -> r 0038 3 rvs complex  (cytoplasm)

10345. r_0049_2_complex_formation
   KLMA 30149 folding -> r 0049 2 complex  (cytoplasm)

10346. r_0050_2_complex_formation
   KLMA 30149 folding -> r 0050 2 complex  (cytoplasm)

10347. r_0056_1_complex_formation
   KLMA 70192 folding -> r 0056 1 complex  (cytoplasm)

10348. r_0057_1_complex_formation
   KLMA 40524 folding -> r 0057 1 complex  (cytoplasm)

10349. r_0057_2_complex_formation
   KLMA 60320 folding -> r 0057 2 complex  (cytoplasm)

10350. r_0057_3_complex_formation
   KLMA 80361 folding -> r 0057 3 complex  (cytoplasm)

10351. r_0060_1_fwd_complex_formation
   KLMA 30099 folding -> r 0060 1 fwd complex  (cytoplasm)

10352. r_0060_1_rvs_complex_formation
   KLMA 30099 folding -> r 0060 1 rvs complex  (cytoplasm)

10353. r_0060_2_fwd_complex_formation
   KLMA 80051 folding -> r 0060 2 fwd complex  (cytoplasm)

10354. r_0060_2_rvs_complex_formation
   KLMA 80051 folding -> r 0060 2 rvs complex  (cytoplasm)

10355. r_0061_complex_formation
   KLMA 10468 folding -> r 0061 complex  (cytoplasm)

10356. r_0062_fwd_complex_formation
   KLMA 60024 folding -> r 0062 fwd complex  (cytoplasm)

10357. r_0062_rvs_complex_formation
   KLMA 60024 folding -> r 0062 rvs complex  (cytoplasm)

10358. r_0063_fwd_complex_formation
   KLMA 80302 folding -> r 0063 fwd complex  (cytoplasm)

10359. r_0063_rvs_complex_formation
   KLMA 80302 folding -> r 0063 rvs complex  (cytoplasm)

10360. r_0064_complex_formation
   KLMA 60382 folding -> r 0064 complex  (cytoplasm)

10361. r_0065_fwd_complex_formation
   KLMA 30634 folding -> r 0065 fwd complex  (cytoplasm)

10362. r_0065_rvs_complex_formation
   KLMA 30634 folding -> r 0065 rvs complex  (cytoplasm)

10363. r_0066_fwd_complex_formation
   KLMA 80302 folding -> r 0066 fwd complex  (cytoplasm)

10364. r_0066_rvs_complex_formation
   KLMA 80302 folding -> r 0066 rvs complex  (cytoplasm)

10365. r_0067_1_complex_formation
   KLMA 70192 folding -> r 0067 1 complex  (cytoplasm)

10366. r_0068_complex_formation
   KLMA 50631 folding -> r 0068 complex  (cytoplasm)

10367. r_0070_4_fwd_complex_formation
   KLMA 10742 folding -> r 0070 4 fwd complex  (cytoplasm)

10368. r_0070_4_rvs_complex_formation
   KLMA 10742 folding -> r 0070 4 rvs complex  (cytoplasm)

10369. r_0070_5_fwd_complex_formation
   KLMA 20672 folding -> r 0070 5 fwd complex  (cytoplasm)

10370. r_0070_5_rvs_complex_formation
   KLMA 20672 folding -> r 0070 5 rvs complex  (cytoplasm)

10371. r_0071_complex_formation
   KLMA 60317 folding -> r 0071 complex  (cytoplasm)

10372. r_0072_fwd_complex_formation
   KLMA 10683 folding -> r 0072 fwd complex  (cytoplasm)

10373. r_0072_rvs_complex_formation
   KLMA 10683 folding -> r 0072 rvs complex  (cytoplasm)

10374. r_0073_complex_formation
   KLMA 80066 folding -> r 0073 complex  (cytoplasm)

10375. r_0074_fwd_complex_formation
   KLMA 70044 folding -> r 0074 fwd complex  (cytoplasm)

10376. r_0074_rvs_complex_formation
   KLMA 70044 folding -> r 0074 rvs complex  (cytoplasm)

10377. r_0075_fwd_complex_formation
   KLMA 50296 folding -> r 0075 fwd complex  (cytoplasm)

10378. r_0075_rvs_complex_formation
   KLMA 50296 folding -> r 0075 rvs complex  (cytoplasm)

10379. r_0076_1_complex_formation
   KLMA 30577 folding -> r 0076 1 complex  (cytoplasm)

10380. r_0076_2_complex_formation
   KLMA 40310 folding -> r 0076 2 complex  (cytoplasm)